One subsystem of KBase model GCF_000022565.1, a genome-scale metabolic model of Acidobacterium capsulatum ATCC 51196: 14 reactions and 7 genes.
The model file names no subsystems; reactions are grouped by the subsystem or pathway that their identifiers have in BiGG, VMH, KEGG or MetaCyc, so a group may be only a fragment of its pathway.

1. chorismate:L-glutamine aminotransferase, EC 2.6.1.85
   L-Glutamine + Chorismate ⇌ L-Glutamate + ADC  (cytosol)
   Genes: ACP_RS13705 or ACP_RS13705

2. 7,8-dihydropteroate:L-glutamate ligase (ADP-forming), EC 6.3.2.12, 6.3.2.17
   ATP + L-Glutamate + Dihydropteroate → ADP + Phosphate + H+ + Dihydrofolate  (cytosol)
   Genes: ACP_RS10335

3. Tetrahydrofolate:L-glutamate gamma-ligase (ADP-forming), EC 6.3.2.17
   ATP + L-Glutamate + Tetrahydrofolate → ADP + Phosphate + H+ + THF-L-glutamate  (cytosol)
   Genes: ACP_RS10335

4. 4-amino-4-deoxychorismate pyruvate-lyase, EC 4.1.3.38
   ADC → Pyruvate + H+ + ABEE  (cytosol)

5. 2-amino-4-hydroxy-6-hydroxymethyl-7,8-dihydropteridine-diphosphate:4-aminobenzoate 2-amino-4-hydroxydihydropteridine-6-methenyltransferase, EC 2.5.1.15
   ABEE + 2-Amino-4-hydroxy-6-hydroxymethyl-7-8-dihydropteridinediphosphate → PPi + H+ + Dihydropteroate  (cytosol)
   Genes: ACP_RS10705

6. 2-amino-4-hydroxy-6-hydroxymethyl-7,8-dihydropteridine:4-aminobenzoate 2-amino-4-hydroxydihydropteridine-6-methenyltransferase, EC 2.5.1.15
   ABEE + 6-hydroxymethyl dihydropterin ⇌ H2O + Dihydropteroate  (cytosol)
   Genes: ACP_RS10705

7. GTP 8,9-hydrolase, EC 3.5.4.16
   H2O + GTP → Formamidopyrimidine nucleoside triphosphate  (cytosol)
   Genes: ACP_RS04285

8. formamidopyrimidine nucleoside triphosphate amidohydrolase, EC 3.5.4.16
   H2O + Formamidopyrimidine nucleoside triphosphate ⇌ Formate + H+ + 2,5-Diaminopyrimidine nucleoside triphosphate  (cytosol)
   Genes: ACP_RS04285

9. 2,5-Diaminopyrimidine nucleoside triphosphate mutase, EC 3.5.4.16
   2,5-Diaminopyrimidine nucleoside triphosphate ⇌ 2,5-Diamino-6-(5'-triphosphoryl-3',4'-trihydroxy-2'-oxopentyl)- amino-4-oxopyrimidine  (cytosol)
   Genes: ACP_RS04285

10. 2-Amino-4-hydroxy-6-(erythro-1,2,3-trihydroxypropyl) dihydropteridine triphosphate hydrolase, EC 3.5.4.16
   2,5-Diamino-6-(5'-triphosphoryl-3',4'-trihydroxy-2'-oxopentyl)- amino-4-oxopyrimidine → H2O + 7,8-Dihydroneopterin 3'-triphosphate  (cytosol)
   Genes: ACP_RS04285

11. 2-amino-4-hydroxy-6-(erythro-1,2,3-trihydroxypropyl) dihydropteridine triphosphate lyase, EC 4.2.3.12
   7,8-Dihydroneopterin 3'-triphosphate ⇌ Triphosphate + 6-Pyruvoyltetrahydropterin  (cytosol)
   Genes: ACP_RS04295 and ACP_RS04290

12. 2-Amino-4-hydroxy-6-(erythro-1,2,3-trihydroxypropyl) dihydropteridine triphosphate phosphohydrolase (alkaline optimum), EC 3.1.3.1
   3 H2O + 7,8-Dihydroneopterin 3'-triphosphate → 3 Phosphate + 3 H+ + Dihydroneopterin  (cytosol)

13. 2-amino-4-hydroxy-6-(D-erythro-1,2,3-trihydroxypropyl)-7,8-dihydropteridine glycolaldehyde-lyase, EC 4.1.2.25
   Dihydroneopterin → Glycolaldehyde + 6-hydroxymethyl dihydropterin  (cytosol)

14. ATP:2-amino-4-hydroxy-6-hydroxymethyl-7,8-dihydropteridine 6'-pyrophosphotransferase, EC 2.7.6.3
   ATP + 6-hydroxymethyl dihydropterin ⇌ AMP + H+ + 2-Amino-4-hydroxy-6-hydroxymethyl-7-8-dihydropteridinediphosphate  (cytosol)
   Genes: ACP_RS11025

Genes: ACP_RS10705, ACP_RS04285, ACP_RS11025, ACP_RS04295, ACP_RS04290, ACP_RS13705, ACP_RS10335

Subsystem: Folate biosynthesis